AGORA2 Enterococcus faecalis HEF39: CoA synthesis
Organism: Enterococcus faecalis HEF39
9 reactions and 10 genes.

- apoprotein + Coenzyme A => acyl carrier protein + proton + adenosine 3,5-bismonophosphate(4-) in the cytosol. acyl-carrier protein synthase (EC 2.7.8.7), encoded by SC5_RS07535.
- 2-Dehydropantoate + proton + Nicotinamide adenine dinucleotide phosphate - reduced => Nicotinamide adenine dinucleotide phosphate + (R)-Pantoate in the cytosol. 2-dehydropantoate 2-reductase (EC 1.1.1.169), encoded by 1157368.3.1552.peg or 1157368.3.2083.peg or 1157368.3.469.peg.
- ATP + (R)-Pantothenate => D-4-Phosphopantothenate + ADP + proton in the cytosol. Pantothenate Kinase (EC 2.7.1.33), encoded by 1157368.3.195_7.peg.
- D-4-Phosphopantothenate + ATP + L-cysteine => N-((R)-4-Phosphopantothenoyl)-L-cysteine + AMP + proton + Diphosphate in the cytosol. Phosphopantothenate-Cysteine Ligase (EC 6.3.2.-, 6.3.2.5), encoded by SC5_RS14910.
- N-((R)-4-Phosphopantothenoyl)-L-cysteine + proton => Carbon dioxide + Pantetheine 4-phosphate in the cytosol. Phosphopantothenoylcysteine Decarboxylase (EC 4.1.1.36), encoded by 1157368.3.2239.peg.
- ATP + proton + Pantetheine 4-phosphate => Dephospho-CoA + Diphosphate in the cytosol. Phosphopantetheine Adenylyltransferase (Ec 2.7.7.3), encoded by 1157368.3.2089_15.peg.
- ATP + Dephospho-CoA => ADP + Coenzyme A + proton in the cytosol. Dephospho Coenzyme A Kinase (EC 2.7.1.24), encoded by 1157368.3.828_12.peg.
- ATP + pantetheine <=> ADP + proton + Pantetheine 4-phosphate in the cytosol. ATP:Pantothenate 4-Phosphotransferase (EC 2.7.1.33), encoded by 1157368.3.195_7.peg.
- D-4-Phosphopantothenate + CTP + L-cysteine => N-((R)-4-Phosphopantothenoyl)-L-cysteine + CMP + proton + Diphosphate in the cytosol. (R)-4-Phosphopantothenate:L-Cysteine Ligase Ec:6.3.2.5, encoded by 1157368.3.2238.peg.

Genes: SC5_RS07535, 1157368.3.828_12.peg, 1157368.3.1552.peg, 1157368.3.2083.peg, 1157368.3.469.peg, 1157368.3.195_7.peg, 1157368.3.2239.peg, SC5_RS14910, 1157368.3.2089_15.peg, 1157368.3.2238.peg